Path2Models BMID000000141552: Folate biosynthesis
Organism: Porphyromonas gingivalis (strain ATCC BAA-308 / W83)
26 reactions and 17 genes.
The model assigns no subsystems; reactions are grouped by the KEGG pathway of their KEGG reaction, so a group may be only a fragment of its pathway. Arrows are two-way because the pipeline did not curate directions.

- H(+) + NADH(2-) + folate <=> dihydrofolate(2-) + NAD(+) in the intracellular. dihydrofolate:NAD+ oxidoreductase (EC 1.5.1.3), encoded by PG2061.
- H(+) + NADH(2-) + dihydrofolate(2-) <=> (6S)-5,6,7,8-tetrahydrofolate + NAD(+) in the intracellular. 5,6,7,8-tetrahydrofolate:NAD+ oxidoreductase (EC 1.5.1.3), encoded by PG2061.
- 2 H(+) + 2 NADH(2-) + folate <=> (6S)-5,6,7,8-tetrahydrofolate + 2 NAD(+) in the intracellular. 5,6,7,8-tetrahydrofolate:NAD+ oxidoreductase (EC 1.5.1.3), encoded by PG2061.
- H(+) + dihydrofolate(2-) + NADPH <=> NADP(+) + (6S)-5,6,7,8-tetrahydrofolate in the intracellular. 5,6,7,8-tetrahydrofolate:NADP+ oxidoreductase (EC 1.5.1.3), encoded by PG2061 or MetaCyc_GHX8_1855_MONOMER.
- H(+) + NADPH + folate <=> dihydrofolate(2-) + NADP(+) in the intracellular. dihydrofolate:NADP+ oxidoreductase (EC 1.5.1.3), encoded by PG2061.
- H(+) + dihydrofolate(2-) + ADP + phosphate <=> ATP + L-glutamate + 7,8-dihydropteroate in the intracellular. 7,8-dihydropteroate:L-glutamate ligase (ADP-forming) (EC 6.3.2.12, 6.3.2.17), encoded by PG0463 or MetaCyc_GHX8_418_MONOMER.
- 2-Amino-4-hydroxy-6-hydroxymethyl-7,8-dihydropteridine diphosphate + 4-aminobenzoate <=> diphosphate(3-) + 7,8-dihydropteroate in the intracellular. 2-amino-4-hydroxy-6-hydroxymethyl-7,8-dihydropteridine-diphosphate:4-aminobenzoate 2-amino-4-hydroxydihydropteridine-6-methenyltransferase (EC 2.5.1.15), encoded by PG1589 or MetaCyc_GHX8_1432_MONOMER.
- H2O + 7,8-dihydropteroate <=> 4-aminobenzoate + 2-amino-6-(hydroxymethyl)-7,8-dihydropteridin-4-ol in the intracellular. 2-amino-4-hydroxy-6-hydroxymethyl-7,8-dihydropteridine:4-aminobenzoate 2-amino-4-hydroxydihydropteridine-6-methenyltransferase (EC 2.5.1.15), encoded by PG1589.
- H(+) + 2-Amino-4-hydroxy-6-hydroxymethyl-7,8-dihydropteridine diphosphate + AMP <=> ATP + 2-amino-6-(hydroxymethyl)-7,8-dihydropteridin-4-ol in the intracellular. ATP:2-amino-4-hydroxy-6-hydroxymethyl-7,8-dihydropteridine 6'-pyrophosphotransferase (EC 2.7.6.3), encoded by PG1541 or MetaCyc_GHX8_1390_MONOMER.
- 7,8-dihydroneopterin <=> glycolaldehyde + 2-amino-6-(hydroxymethyl)-7,8-dihydropteridin-4-ol in the intracellular. 2-amino-4-hydroxy-6-(D-erythro-1,2,3-trihydroxypropyl)-7,8-dihydropteridine glycolaldehyde-lyase (EC 4.1.2.25), encoded by PG2091 or MetaCyc_GHX8_1889_MONOMER.
- H(+) + pyruvate + 4-aminobenzoate <=> 4-amino-4-deoxychorismate(1-) in the intracellular. 4-amino-4-deoxychorismate pyruvate-lyase (EC 4.1.3.38), no gene assigned.
- chorismate(2-) + L-glutamine zwitterion <=> 4-amino-4-deoxychorismate(1-) + L-glutamate in the intracellular. chorismate:L-glutamine aminotransferase (EC 2.6.1.85), encoded by MetaCyc_GHX8_1534_MONOMER.
- Tetrahydrofolyl-[Glu](n) + ATP + L-glutamate <=> Tetrahydrofolyl-[Glu](n) + ADP + phosphate in the intracellular. Tetrahydrofolyl-[Glu](n):L-glutamate gamma-ligase (ADP-forming) (EC 6.3.2.17), encoded by PG0463.
- ATP + (6S)-5,6,7,8-tetrahydrofolate + L-glutamate <=> a tetrahydrofolate-glutamate + ADP + phosphate in the intracellular. Tetrahydrofolate:L-glutamate gamma-ligase (ADP-forming) (EC 6.3.2.17), encoded by PG0463.
- H2O + 7,8-dihydroneopterin 3'-triphosphate(4-) <=> H(+) + diphosphate(3-) + 7,8-dihydroneopterin 3'-phosphate(2-) in the intracellular. R04638 (EC 3.6.1.-, 3.6.1.n4), no gene assigned.
- phosphate + 7,8-dihydroneopterin <=> 7,8-dihydroneopterin 3'-phosphate(2-) + H2O in the intracellular. R04621 (EC 3.6.1.-), no gene assigned.
- 2 H(+) + 2 NADPH + folate <=> 2 NADP(+) + (6S)-5,6,7,8-tetrahydrofolate in the intracellular. 5,6,7,8-tetrahydrofolate:NADP+ oxidoreductase (EC 1.5.1.3), encoded by PG2061.
- 3 H(+) + 7-cyano-7-deazaguanine + 2 NADPH <=> 7-ammoniomethyl-7-deazaguanine + 2 NADP(+) in the intracellular. 7-aminomethyl-7-carbaguanine:NADP+ oxidoreductase (EC 1.7.1.13), encoded by PG1347 or MetaCyc_GHX8_1217_MONOMER.
- H(+) + H2O + GTP <=> Formamidopyrimidine nucleoside triphosphate in the intracellular. GTP 8,9-hydrolase (EC 3.5.4.16), encoded by PG0625.
- H2O + Formamidopyrimidine nucleoside triphosphate <=> 2 H(+) + formate + triaminopyrimidine triphosphate in the intracellular. formamidopyrimidine nucleoside triphosphate amidohydrolase (EC 3.5.4.16), encoded by PG0625.
- H(+) + triaminopyrimidine triphosphate <=> 2,5-Diamino-6-(5'-triphosphoryl-3',4'-trihydroxy-2'-oxopentyl)- amino-4-oxopyrimidine in the intracellular. 2,5-Diaminopyrimidine nucleoside triphosphate mutase (EC 3.5.4.16), encoded by PG0625.
- H(+) + H2O + 7,8-dihydroneopterin 3'-triphosphate(4-) <=> 2,5-Diamino-6-(5'-triphosphoryl-3',4'-trihydroxy-2'-oxopentyl)- amino-4-oxopyrimidine in the intracellular. 2-Amino-4-hydroxy-6-(erythro-1,2,3-trihydroxypropyl) dihydropteridine triphosphate hydrolase (EC 3.5.4.16), encoded by PG0625.
- H(+) + H2O + 7-cyano-7-deazaguanine + ADP + phosphate <=> NH4(+) + ATP + 7-carboxy-7-deazaguanine in the intracellular. 7-carboxy-7-carbaguanine:ammonia ligase (ADP-forming) (EC 6.3.4.20), encoded by PG1310.
- 3 H2O + 7,8-dihydroneopterin 3'-triphosphate(4-) <=> 2 H(+) + 3 phosphate + 7,8-dihydroneopterin in the intracellular. 2-Amino-4-hydroxy-6-(erythro-1,2,3-trihydroxypropyl) dihydropteridine triphosphate phosphohydrolase (alkaline optimum) (EC 3.1.3.1), encoded by PG0890.
- H(+) + triphosphate(4-) + 6-pyruvoyl-5,6,7,8-tetrahydropterin <=> H(+) + 7,8-dihydroneopterin 3'-triphosphate(4-) in the intracellular. 2-amino-4-hydroxy-6-(erythro-1,2,3-trihydroxypropyl) dihydropteridine triphosphate lyase (EC 4.2.3.12), encoded by PG1056.
- H(+) + H2O + 7,8-dihydroneopterin 3'-triphosphate(4-) <=> 2 H(+) + 6-carboxy-5,6,7,8-tetrahydropterin + triphosphate(4-) + acetaldehyde in the intracellular. 7,8-dihydroneopterin 3'-triphosphate acetaldehyde-lyase (6-carboxy-5,6,7,8-tetrahydropterin and triphosphate-forming) (EC 4.1.2.50), encoded by PG1056.